One subsystem of HOT1A3_DRAM_genome_annotated_EC_2023_05_03_10_00_30_nogap_model_SEED_model (wosnat/HOT1A3-model), a genome-scale metabolic model of an organism or community that the file does not name: 8 reactions.
The model file names no subsystems; reactions are grouped by the subsystem or pathway that their identifiers have in BiGG, VMH, KEGG or MetaCyc, so a group may be only a fragment of its pathway.

- ADP + Phosphate + Acetyl-CoA => CoA + Acetate + ATP in the cytosol_0. Acetate:CoA ligase (ADP-forming) (EC 6.2.1.13), encoded by unknown gene.
- Glycerone-phosphate => Glyceraldehyde3-phosphate in the cytosol_0. D glyceraldehyde 3 phosphate aldose ketose isomerase (EC 5.3.1.1), encoded by unknown gene.
- Phosphate + NAD + Glyceraldehyde3-phosphate => H+ + 1,3-Bisphospho-D-glycerate + NADH in the cytosol_0. D-Glyceraldehyde-3-phosphate:NAD+ oxidoreductase(phosphorylating) (EC 1.2.1.12, 1.2.1.59), encoded by unknown gene.
- 1,3-Bisphospho-D-glycerate + ADP => ATP + 3-Phosphoglycerate in the cytosol_0. ATP:3-phospho-D-glycerate 1-phosphotransferase (EC 2.7.2.3), encoded by unknown gene.
- 3-Phosphoglycerate => 2-Phospho-D-glycerate in the cytosol_0. 2-Phospho-D-glycerate 2,3-phosphomutase (EC 5.4.2.1, 5.4.2.11, 5.4.2.12), encoded by unknown gene.
- 2-Phospho-D-glycerate => Phosphoenolpyruvate + H2O in the cytosol_0. 2 phospho D glycerate hydro lyase phosphoenolpyruvate forming (EC 4.2.1.11), encoded by unknown gene.
- H+ + ADP + Phosphoenolpyruvate => ATP + Pyruvate in the cytosol_0. ATP pyruvate 2 O phosphotransferase (EC 2.7.1.40), encoded by unknown gene.
- 3 H+ + Reducedferredoxin + 3-Phosphoglycerate => Glyceraldehyde3-phosphate + H2O + Oxidizedferredoxin in the cytosol_0. D-glyceraldehyde-3-phosphate:ferredoxin oxidoreductase (EC 1.2.7.5, 1.2.7.6), encoded by unknown gene.

Subsystem: Glycolysis / Gluconeogenesis